beta-alanine degradation II in an organism or community that the file does not name
Subsystem of MGYG000308428.gff (ParkinsonLab/ChickenGIT_modeling), a genome-scale metabolic model of an organism or community that the file does not name. It holds 3 reactions and 1 gene.

1. 3-Oxopropanoate:NAD+ oxidoreductase (decarboxylating, CoA-acetylating), EC 1.2.1.18
   NAD + CoA + 3-Oxopropanoate => NADH + Acetyl-CoA + CO2  (cytosol)
   Genes: MGYG000308428_58_14015_15445

2. 3-Oxopropanoate:NADP+ oxidoreductase (decarboxylating, CoA-acetylating), EC 1.2.1.18
   CoA + NADP + 3-Oxopropanoate => Acetyl-CoA + NADPH + CO2  (cytosol)
   Genes: MGYG000308428_58_14015_15445

3. 3-oxopropanoate:NADP+ oxidoreductase (CoA-malonylating), EC 1.2.1.18
   CoA + NADP + 3-Oxopropanoate <=> H+ + NADPH + Malonyl-CoA  (cytosol)
   Genes: MGYG000308428_58_14015_15445